P. dorei H1 (complicatedZ/CGP): Thiamine metabolism
Organism: an organism or community that the file does not name
9 reactions and 8 genes.
The model file names no subsystems; reactions are grouped by the subsystem or pathway that their identifiers have in BiGG, VMH, KEGG or MetaCyc, so a group may be only a fragment of its pathway.

- ATP + Toxopyrimidine → ADP + H+ + 4-Amino-5-phosphomethyl-2-methylpyrimidine in the cytosol. ATP:4-amino-5-hydroxymethyl-2-methylpyrimidine 5-phosphotransferase (EC 2.7.1.49), encoded by DHBNJBAL_02593.
- ATP + H+ + 4-Amino-5-phosphomethyl-2-methylpyrimidine → ADP + 4-Amino-2-methyl-5-diphosphomethylpyrimidine in the cytosol. ATP:4-amino-2-methyl-5-phosphomethylpyrimidine phosphotransferase (EC 2.7.4.7), encoded by DHBNJBAL_02593.
- 4-Methyl-5--2-phosphoethyl-thiazole + 4-Amino-2-methyl-5-diphosphomethylpyrimidine → PPi + Thiamine phosphate in the cytosol. 2-methyl-4-amino-5-hydroxymethylpyrimidine-diphosphate:4-methyl-5-(2-phosphoethyl)-thiazole 2-methyl-4-aminopyridine-5-methenyltransferase (EC 2.5.1.3), encoded by DHBNJBAL_02098.
- ATP + H+ + Thiamine phosphate → ADP + TPP in the cytosol. ATP:thiamin-phosphate phosphotransferase (EC 2.7.4.16), encoded by DHBNJBAL_04582.
- 2 H+ + 4-Amino-2-methyl-5-diphosphomethylpyrimidine + 2-(2-Carboxy-4-methylthiazol-5-yl)ethyl phosphate → CO2 + PPi + Thiamine phosphate in the cytosol. thiamine-phosphate diphosphorylase (EC 2.5.1.3), encoded by DHBNJBAL_02098.
- S-Adenosyl-L-methionine + AIR ⇌ Formate + L-Methionine + H+ + CO + 4-Amino-5-phosphomethyl-2-methylpyrimidine + 5'-Deoxyadenosine in the cytosol. thiC (gene name) (EC 4.1.99.17), encoded by DHBNJBAL_02100.
- ATP + Thiamin → AMP + TPP + H+ in the cytosol. ATP:thiamine diphosphotransferase (EC 2.7.6.2), encoded by DHBNJBAL_02204.
- Pyruvate + H+ + Glyceraldehyde3-phosphate → CO2 + 1-deoxy-D-xylulose5-phosphate in the cytosol. 1-Deoxy-D-xylulose-5-phosphate pyruvate-lyase (carboxylating) (EC 2.2.1.7), encoded by DHBNJBAL_04712 or DHBNJBAL_01737.
- (2R,5Z)-4-methyl-5-[2-(phosphonatooxy)ethylidene]-2,5-dihydro-1,3-thiazole-2-carboxylate → 2-(2-Carboxy-4-methylthiazol-5-yl)ethyl phosphate in the cytosol. 2-(2-carboxy-4-methylthiazol-5-yl)ethyl phosphate isomerase (EC 5.3.99.10), encoded by DHBNJBAL_02108.

Genes: DHBNJBAL_02098, DHBNJBAL_02593, DHBNJBAL_02204, DHBNJBAL_04712, DHBNJBAL_01737, DHBNJBAL_04582, DHBNJBAL_02108, DHBNJBAL_02100